One subsystem of AGORA2 Streptococcus pneumoniae GA13224, a genome-scale metabolic model of Streptococcus pneumoniae GA13224, version 2.01: 4 reactions and 5 genes.

- H2O + O-Phospho-4-hydroxy-L-threonine => 4-Hydroxy-L-threonine + phosphate in the cytosol. 4-Hydroxy-L-threonine synthase (EC 4.2.3.1), encoded by CN61_RS13010. MetaNetX MNXR239.
- D-Erythrose 4-phosphate + H2O + NAD+ <=> 4-Phospho-D-erythronate + 2 H+ + NADH in the cytosol. Erythrose 4-phosphate dehydrogenase (EC 1.2.1.72), encoded by 760767.3.1935.peg. MetaNetX MNXR1822.
- Glyceraldehyde 3-phosphate + L-glutamine + D-ribulose 5-phosphate(2-) => L-glutamate + 3 H2O + H+ + phosphate + Pyridoxal 5-phosphate in the cytosol. Pyridoxine biosynthesis glutamine amidotransferase (EC 2.4.2.-), encoded by CN61_RS09880 or CN61_RS09885. MetaNetX MNXR79873.
- ATP + Pyridoxal => ADP + H+ + Pyridoxal 5-phosphate in the cytosol. Pyridoxal Kinase (EC 2.7.1.35), encoded by 760767.3.1481_12.peg. Rhea 10227; KEGG R00174; MetaNetX MNXR103361.

Subsystem: Vitamin B6 metabolism